SRR9206497.asm1 (Gibbons-Lab/2021_microbiome_course_data), a genome-scale metabolic model of an organism or community that the file does not name: subsystems with one or two reactions
The model file names no subsystems; reactions are grouped by the subsystem or pathway that their identifiers have in BiGG, VMH, KEGG or MetaCyc, so a group may be only a fragment of its pathway.

1 2 Propanediol Catabolism
1. R Propane 1 2 diol dehydratase
   (R)-Propane-1,2-diol → H2O + Propanal  (cytosol)

Pantothenate and CoA biosynthesis
1. 2-dehydropantoate formaldehyde-lyase (3-methyl-2-oxobutanoate-forming), EC 2.1.2.11, 4.1.2.12
   2-Dehydropantoate ⇌ 3-Methyl-2-oxobutanoate + Formaldehyde  (cytosol)
   Genes: k141_35_16
2. Pantoate---beta-alanine ligase, EC 6.3.2.1
   Beta-Alanine + ATP + (R)-Pantoate → AMP + H+ + (R)-Pantothenate + Diphosphate  (cytosol)
   Genes: k141_100_28

Ubiquinone and other terpenoid-quinone biosynthesis
1. 2 succinyl 6 hydroxy 2 4 cyclohexadiene 1 carboxylate synthase, EC 2.2.1.9, 2.5.1.64, 4.1.1.71, 4.1.3.-, 4.2.99.20
   2-Oxoglutarate + H+ + Isochorismate ⇌ 2-Succinyl-6-hydroxy-2,4-cyclohexadiene-1-carboxylate + CO2 + Pyruvate  (cytosol)
   Genes: k141_36_85
2. R05611
   All-trans-Heptaprenyl diphosphate + Isopentenyl diphosphate → All-trans-Octaprenyl diphosphate + Diphosphate  (cytosol)

Benzoate degradation
1. 3-oxoadipyl-CoA thiolase, EC 2.3.1.16, 2.3.1.174
   Coenzyme A + 3-Oxoadipyl-CoA → Acetyl-CoA + Succinyl-CoA  (cytosol)
2. 4 carboxymuconolactone decarboxylase, EC 4.1.1.44
   4-Carboxymuconolactone + H+ → 5-Oxo-4,5-dihydrofuran-2-acetate + CO2  (cytosol)
   Genes: k141_76_63

Alternate Carbon, Butanediol Metabolism
1. Acetoin dehydrogenase
   R Acetoin + Coenzyme A + Nicotinamide adenine dinucleotide → Acetaldehyde + Acetyl-CoA + H+ + Nicotinamide adenine dinucleotide - reduced  (cytosol)
   Genes: k141_40_9

Vitamins & Cofactor Biosynthesis
1. MNXR85327, EC 3.5.1.90
   Adenosyl cobinamide + H2O ⇌ Adenosyl-cobyric acid + 1-Aminopropan-2-ol  (cytosol)

aminophosphonate metabolism
1. 2 aminoethylphosphonate pyruvate transaminase, EC 2.6.1.37
   2-Aminoethylphosphonate + Pyruvate → Phosphonoacetaldehyde + L-Alanine + H+  (cytosol)
   Genes: k141_95_19
2. Phosphonoacetaldehyde hydrolase, EC 3.11.1.1
   Phosphonoacetaldehyde + H2O → Acetaldehyde + Phosphate  (cytosol)
   Genes: k141_95_18 or k141_95_19

Phosphonate and phosphinate metabolism
1. 2 aminoethylphosphonate pyruvate transaminase
   2-Aminoethylphosphonate + Pyruvate ⇌ L-Alanine + Phosphonoacetaldehyde + H+  (cytosol)
   Genes: k141_95_19
2. Phosphonoacetaldehyde hydrolase
   H2O + Phosphonoacetaldehyde → Acetaldehyde + Phosphate  (cytosol)
   Genes: k141_95_18

Coenzymes and prosthetic groups
1. 4 amino 5 hydroxymethyl 2 methylpyrimidine synthetase
   5-amino-1-(5-phospho-D-ribosyl)imidazole + H2O → 4-Amino-5-hydroxymethyl-2-methylpyrimidine + Glycolaldehyde + 0.5 O2 + Phosphate  (cytosol)
   Genes: k141_42_33
2. Biotin synthase, EC 2.8.1.6
   Dethiobiotin + 2 Sulfur → Biotin + Hydrogen sulfide  (cytosol)
   Genes: k141_36_43

Amino acid metabolism: Cysteine and Methionine metabolism
1. O-aceytlhomoserine thiol lyase
   O Acetyl L homoserine + Hydrogen sulfide → Acetate + L-Homocysteine + H+  (cytosol)
   Genes: k141_70_13

Purine metabolism (De novo)
1. Phosphoribosylaminoimidazole carboxylase  ATP dependent
   5-amino-1-(5-phospho-D-ribosyl)imidazole + ATP + CO2 + H2O → 5-amino-1-(5-phospho-D-ribosyl)imidazole-4-carboxylate + ADP + 2 H+ + Phosphate  (cytosol)
   Genes: k141_45_31
2. Phosphoribosylamine---glycine ligase, EC 6.3.4.13
   ATP + Glycine + 5-Phospho-beta-D-ribosylamine ⇌ ADP + N1-(5-Phospho-D-ribosyl)glycinamide + H+ + Phosphate  (cytosol)
   Genes: k141_60_11

IMP Biosynthesis
1. Phosphoribosylaminoimidazole carboxylase, EC 4.1.1.21
   5-amino-1-(5-phospho-D-ribosyl)imidazole + CO2 ⇌ 5-amino-1-(5-phospho-D-ribosyl)imidazole-4-carboxylate + H+  (cytosol)
   Genes: k141_45_31 or (k141_35_21 and k141_45_31)

Glycerolipid metabolism
1. Alcohol dehydrogenase  glycerol  NADP, EC 1.1.1.2, 1.1.1.21, 1.1.1.372, 1.1.1.72
   D-Glyceraldehyde + H+ + Nicotinamide adenine dinucleotide phosphate - reduced ⇌ Glycerol + Nicotinamide adenine dinucleotide phosphate  (cytosol)
   Genes: k141_42_15 or k141_53_10 or k141_67_12 or k141_99_30

Other Amino Acid Metabolism
1. Amidase, EC 3.5.1.4
   Acetamide + H2O → Acetate + Ammonium  (cytosol)
   Genes: k141_42_47
2. Choline dehydrogenase, EC 1.1.1.1
   Choline + Nicotinamide adenine dinucleotide → Betaine aldehyde + H+ + Nicotinamide adenine dinucleotide - reduced  (cytosol)
   Genes: k141_67_12 or k141_99_30

Ubiquinone Biosynthesis
1. S-adenosylmethione:2-demthylmenaquinone methyltransferase (menaquinone 8)
   2-Demethylmenaquinone 8 + S-Adenosyl-L-methionine + H+ → S-Adenosyl-L-homocysteine + Menaquinol 8  (cytosol)
   Genes: k141_0_24

beta-Alanine metabolism
1. Nalpha-(beta-alanyl)-L-histidine hydrolase IR
   L-Carnosine + H2O → Beta-Alanine + L-Histidine  (cytosol)
   Genes: k141_70_21 or k141_92_3
2. B alanine pyruvate aminotransferase, EC 2.6.1.18
   Beta-Alanine + Pyruvate ⇌ L-Alanine + Malonate semialdehyde  (cytosol)
   Genes: k141_36_43

Pentose and glucuronate interconversions
1. Arabinose reductase, EC 1.1.1.2, 1.1.1.21
   L-Arabinose + H+ + Nicotinamide adenine dinucleotide phosphate - reduced → L Arabinitol + Nicotinamide adenine dinucleotide phosphate  (cytosol)
   Genes: k141_42_15
2. D-ribulokinase (D-ribulose), EC 2.7.1.16, 2.7.1.47
   ATP + D-Ribulose → ADP + H+ + D-Ribulose 5-phosphate  (cytosol)
   Genes: k141_99_26

Alanine, aspartate and glutamate metabolism
1. Aspartate 4-decarboxylase, EC 4.1.1.12
   L-Aspartate + H+ → L-Alanine + CO2  (cytosol)
   Genes: k141_66_20
2. Serine-pyruvate aminotransferase, EC 2.6.1.51
   Pyruvate + L-Serine → L-Alanine + Hydroxypyruvate  (cytosol)
   Genes: k141_95_19

Cell Envelope Biosynthesis, Cellulose Metabolism
1. Beta glucosidase  periplasmic
   Cellobiose + H2O → 2 D-Glucose  (periplasm)
   Genes: k141_15_8

Alternate Carbon and Nitrogen source, Nucleotide Metabolism
1. Beta ureidopropionase
   3-Ureidoisobutyrate + H2O + 2 H+ → L-3-Amino-isobutanoate + CO2 + Ammonium  (cytosol)

Other function
1. Choline dehydrogenase  FAD dependent, EC 1.1.99.1
   Choline + Flavin adenine dinucleotide oxidized → Betaine aldehyde + Flavin adenine dinucleotide reduced  (cytosol)
   Genes: k141_99_30

Alternate Carbon and Nitrogen source, Amines and Polyamines Metabolism
1. CHOLINE-SULFATASE-RXN, EC 3.1.6.6
   Choline sulfate + H2O → Choline + H+ + Sulfate  (cytosol)
   Genes: k141_70_33

Alternate Carbon and Nitrogen source, D Amino acids Metabolism
1. D Amino acid dehydrogenase  D met
   Flavin adenine dinucleotide oxidized + H2O + D-Methionine → 2-keto-4-methylthiobutyrate + Flavin adenine dinucleotide reduced + Ammonium  (cytosol)

Pyrimidine Biosynthesis
1. Dihydoorotic acid dehydrogenase, EC 1.3.1.14
   Nicotinamide adenine dinucleotide - reduced + Orotate + H+ → (S)-Dihydroorotate + Nicotinamide adenine dinucleotide  (cytosol)
   Genes: k141_42_141

Methionine Salvage
1. Enolase-phosphatase E1, EC 3.1.3.77
   2,3-diketo-5-methylthio-1-phosphopentane + H2O → 1,2-Dihydroxy-5-(methylthio)pent-1-en-3-one + Phosphate  (cytosol)

Energy Metabolism
1. Menaquinone:FAD oxidoreductase
   Flavin adenine dinucleotide reduced + Menaquinone 8 → Flavin adenine dinucleotide oxidized + Menaquinol 8  (cytosol)
   Genes: k141_10_32 or (k141_10_32 and k141_10_33)

Phosphate and sulfur
1. FMN dependent monooxygenase  taurine
   Flavin mononucleotide reduced C17H21N4O9P + O2 + Taurine → Aminoacetaldehyde C2H5NO + FMN C17H19N4O9P + H2O + H+ + Sulfite  (cytosol)

Cholesterol metabolism
1. Farnesyltranstransferase, EC 2.5.1.29
   Farnesyl diphosphate + Isopentenyl diphosphate → Geranylgeranyl diphosphate + Diphosphate  (cytosol)
   Genes: k141_21_46 or k141_62_12 or k141_99_3

Vitamin B12 and protoheme metabolism
1. GDOCBIK
   Adenosyl cobinamide + GTP ⇌ Adenosyl cobinamide phosphate + GDP + H+  (cytosol)
   Genes: k141_36_76

Putative Transporters
1. D-glucarate transport via proton symport, reversible
   D-Glucarate [extracellular space] + H+ [extracellular space] → D-Glucarate [cytosol] + H+ [cytosol]
   Genes: k141_104_12

Glucan Metabolism
1. Glucan hydrolysis by beta-1,4- and beta-1,3 glucosidase
   Beta-1,3/1,4-glucan (Barley, n=4, Glc beta1->3,4 Glc) + 3 H2O → 4 D-Glucose  (cytosol)
   Genes: k141_100_116 or k141_78_31
2. Glucan hydrolysis by beta-1,4- and beta-1,3 glucosidase
   Beta-1,3/1,4-glucan (Barley, n=6, Glc beta1->3,4 Glc) + 5 H2O → 6 D-Glucose  (cytosol)
   Genes: k141_100_116 or k141_78_31

Photorespiration/Glyoxylate Degredation
1. Gylcine dehydrogenase (deamidating)
   Glyoxylate + H+ + Nicotinamide adenine dinucleotide - reduced + Ammonium → Glycine + H2O + Nicotinamide adenine dinucleotide  (cytosol)
   Genes: k141_36_123

Glutathione metabolism
1. Glutathione peridoxase, EC 1.11.1.9
   2 Reduced glutathione + Hydrogen peroxide → Oxidized glutathione + 2 H2O  (cytosol)
   Genes: k141_21_30 or k141_32_14

Teichoic acid biosynthesis
1. Trans-hexaprenyltranstransferase, EC 2.5.1.-
   All trans Hexaprenyl diphosphate + Isopentenyl diphosphate → All-trans-Heptaprenyl diphosphate + Diphosphate  (cytosol)
   Genes: k141_21_46

Tyrosine metabolism
1. 2-hydroxyhepta-2,4-diene-1,7-dioate isomerase
   2-Hydroxyhepta-2-4-dienedioate ⇌ 2-Oxohept-3-ene-1,7-dioate  (cytosol)
   Genes: k141_107_45
2. 2-oxo-hept-3-ene-1,7-dioate hydratase, EC 4.2.1.-
   2-Oxohept-3-ene-1,7-dioate + H2O → 2,4-Dihydroxyhept-2-enedioate  (cytosol)

Sulfite metabolism
1. 3-Mercaptopyruvate:Cyanide Sulfurtransferase
   Mercaptopyruvate + Sulfite → Pyruvate + Thiosulfate  (cytosol)

Citrate cycle (TCA cycle)
1. Isocitrate dehydrogenase (NAD), EC 1.1.1.286, 1.1.1.41
   Isocitrate + Nicotinamide adenine dinucleotide ⇌ 2-Oxoglutarate + CO2 + Nicotinamide adenine dinucleotide - reduced  (cytosol)
   Genes: k141_62_21

Fatty acid elongation
1. B-ketoacyl synthetase (palmitate, n-C16:0), EC 2.3.1.41, 2.3.1.85
   Acetyl-CoA + 20 H+ + 7 Malonyl CoA + 14 Nicotinamide adenine dinucleotide phosphate - reduced → 7 CO2 + 8 Coenzyme A + 6 H2O + Hexadecanoate (n-C16:0) + 14 Nicotinamide adenine dinucleotide phosphate  (cytosol)
   Genes: (k141_111_12 and k141_59_20) or (k141_111_12 and k141_42_38 and k141_6_3) or (k141_0_13 and k141_111_12 and k141_42_38 and k141_59_20 and k141_6_3)

Respiratory chain
1. LDH D1
   D-Lactate + Menaquinone 6 → Menaquinol 6 + Pyruvate  (cytosol)
   Genes: k141_15_22
2. NDH 1
   3 H+ [cytosol] + Menaquinone 6 [cytosol] + Nicotinamide adenine dinucleotide phosphate - reduced [cytosol] → 2 H+ [extracellular space] + Menaquinol 6 [cytosol] + Nicotinamide adenine dinucleotide phosphate [cytosol]
   Genes: k141_104_22 and k141_104_23 and k141_104_25 and k141_104_29 and k141_104_31

Laminarine Metabolism
1. Laminaribiase
   H2O + Laminaribiose → 2 D-Glucose  (cytosol)
   Genes: k141_100_116 or k141_78_31

Membrane Metabolism
1. MCBTS3
   ATP + (R)-3-Hydroxybutanoate + 2 L-Lysine + 2 Nicotinamide adenine dinucleotide phosphate + 3.5 O2 + Octanoyl-CoA (n-C8:0CoA) + Salicylate + L-Serine → ADP + Carboxymycobactin T (R=8 carbon, final carbon is carboxyl group) + CO2 + Coenzyme A + 5 H2O + 2 H+ + 2 Nicotinamide adenine dinucleotide phosphate - reduced + Phosphate  (cytosol)
   Genes: k141_42_38

Photosynthesis
1. Mehler reaction, EC 1.6.3.2
   H+ + Nicotinamide adenine dinucleotide phosphate - reduced + 0.5 O2 → H2O + Nicotinamide adenine dinucleotide phosphate  (cytosol)
   Genes: k141_108_26

Cofactor and Prosthetic Group Biosynthesis, Terpenoid backbone biosynthesis
1. 2-C-methyl-D-erythritol 4-phosphate cytidylyltransferase
   2-C-methyl-D-erythritol 4-phosphate + CTP + H+ → 4-(cytidine 5'-diphospho)-2-C-methyl-D-erythritol + Diphosphate  (cytosol)
   Genes: k141_52_51

Cell Wall/Membrane/Envelope Metabolism
1. Myo-inositol 1-phosphatase
   H2O + 1D-myo-Inositol 1-phosphate → Myo-Inositol + Phosphate  (cytosol)
   Genes: k141_110_7
2. UDP-N-acetylglucosamine 1-carboxyvinyltransferase
   Phosphoenolpyruvate + UDP-N-acetyl-D-glucosamine → Phosphate + UDP-N-acetyl-3-O-(1-carboxyvinyl)-D-glucosamine  (cytosol)
   Genes: k141_78_24

Cofactor biosynthesis: Folate biosynthesis
1. 5, 10 methylenetetrahydrofolate reductase NADPH, EC 1.5.1.20
   2 H+ + 5,10-Methylenetetrahydrofolate + Nicotinamide adenine dinucleotide phosphate - reduced → 5-Methyltetrahydrofolate + Nicotinamide adenine dinucleotide phosphate  (cytosol)
   Genes: k141_66_4

Other
1. Ammomnium proton dissociation
   H+ + Ammonia ⇌ Ammonium  (cytosol)
   Genes: none (spontaneous)

Biomass and maintenance functions
1. Nucleoside-triphosphatase (ATP), EC 3.6.1.15, 3.6.1.3, 3.6.1.5, 3.6.1.8, 3.6.3.1, 3.6.3.10, 3.6.3.11, 3.6.3.12, 3.6.3.14, 3.6.3.15, 3.6.3.16, 3.6.3.17, 3.6.3.18, 3.6.3.19, 3.6.3.2, 3.6.3.20, 3.6.3.21, 3.6.3.22, 3.6.3.23, 3.6.3.24, 3.6.3.25, 3.6.3.26, 3.6.3.27, 3.6.3.28, 3.6.3.29, 3.6.3.3, 3.6.3.30, 3.6.3.31, 3.6.3.32, 3.6.3.33, 3.6.3.34, 3.6.3.35, 3.6.3.36, 3.6.3.37, 3.6.3.38, 3.6.3.39, 3.6.3.4, 3.6.3.40, 3.6.3.41, 3.6.3.42, 3.6.3.43, 3.6.3.44, 3.6.3.46, 3.6.3.47, 3.6.3.48, 3.6.3.49, 3.6.3.5, 3.6.3.50, 3.6.3.51, 3.6.3.52, 3.6.3.53, 3.6.3.54, 3.6.3.6, 3.6.3.7, 3.6.3.8, 3.6.3.9, 3.6.4.1, 3.6.4.10, 3.6.4.11, 3.6.4.12, 3.6.4.13, 3.6.4.2, 3.6.4.3, 3.6.4.4, 3.6.4.5, 3.6.4.6, 3.6.4.7, 3.6.4.8, 3.6.4.9
   ATP + H2O → ADP + H+ + Phosphate  (cytosol)
   Genes: k141_61_41 or k141_65_16
2. ATP maintenance requirement, EC 3.6.1.15, 3.6.1.3, 3.6.1.5
   ATP + H2O → ADP + H+ + Phosphate  (cytosol)

Nitrite metabolism
1. NTRARz
   Nitrate + Reduced thioredoxin → H2O + Nitrite + Oxidized thioredoxin  (cytosol)
   Genes: k141_21_30

Aromatic Acid Breakdown
1. OPET decarboxylase
   5-Carboxy-2-oxohept-3-enedioate + H+ → 2-Hydroxyhepta-2-4-dienedioate + CO2  (cytosol)
   Genes: k141_107_45

Porphyrin and chlorophyll metabolism
1. PC2DHG
   Dihydrosirohydrochlorin + Nicotinamide adenine dinucleotide phosphate → H+ + Nicotinamide adenine dinucleotide phosphate - reduced + Sirohydrochlorin  (cytosol)
   Genes: k141_36_103

Gluconeogenesis
1. Pyruvate dehydrogenase (lipoamide), EC 1.2.4.1
   H+ + Lipoamide + Pyruvate → S-Acetyldihydrolipoamide + CO2  (cytosol)
   Genes: k141_74_17
2. Pyruvate dehydrogenase (dihydrolipoamide) reversible, EC 2.3.1.12, 2.3.1.168
   S-Acetyldihydrolipoamide + Coenzyme A ⇌ Acetyl-CoA + Dihydrolipoamide  (cytosol)

Phenylalanine metabolism
1. Phenethylamine oxidase, EC 1.4.3.21, 1.4.3.22, 1.4.3.4, 1.4.3.6
   H2O + O2 + Phenethylamine → Hydrogen peroxide + Ammonium + Phenylacetaldehyde  (cytosol)

Aromatic Compounds Degradation, Phenylacetyl CoA Catabolom
1. PhenylethylalcoholPQQ oxidoreductase
   Phenylethyl alcohol + Pyrroloquinoline-quinone + H+ → Phenylacetaldehyde + Reduced pyrroloquinoline-quinone  (periplasm)

Inorganic polyphosphates metabolism
1. Polyphosphate utilization  GDP dependent
   47 GDP + Polyphosphate 50 → 47 GTP + Inorganic triphosphate  (cytosol)
   Genes: k141_74_9
2. Polyphosphate kinase  PolyP synthesis
   47 ATP + Inorganic triphosphate ⇌ 47 ADP + Polyphosphate 50  (cytosol)
   Genes: k141_74_9

CoA Biosynthesis
1. 4'-Phosphopantothenate:L-cysteine ligase, EC 6.3.2.5
   D-4'-Phosphopantothenate + ATP + L-Cysteine → N-((R)-4-Phosphopantothenoyl)-L-cysteine + AMP + H+ + Diphosphate  (cytosol)
   Genes: k141_18_18

Translation
1. Pseudouridylate synthase
   Alpha-D-Ribose 5-phosphate + Uracil → H2O + Pseudouridine 5 phosphate  (cytosol)
   Genes: k141_72_34

Vitamin B6 metabolism
1. Pyridoxine oxidase, EC 1.1.3.12, 1.4.3.5
   O2 + Pyridoxine → Hydrogen peroxide + Pyridoxal  (cytosol)
   Genes: k141_76_83
2. Pyridoxine:NADP+ 4-oxidoreductase, EC 1.1.1.65
   H+ + Nicotinamide adenine dinucleotide phosphate - reduced + Pyridoxal → Nicotinamide adenine dinucleotide phosphate + Pyridoxine  (cytosol)
   Genes: k141_64_20

Pyridoxine Metabolism
1. Pyridoxal oxidase, EC 1.4.3.5
   2 Hydrogen peroxide + Pyridoxamine → 2 H2O + Ammonium + 0.5 O2 + Pyridoxal  (cytosol)
   Genes: k141_76_83

Raffinose Metabolism
1. Raffinose hydrolyzing enzyme, EC 3.2.1.26
   H2O + Raffinose → D-Fructose + Melibiose  (cytosol)
   Genes: k141_100_118

ROS Detoxification
1. Superoxide dismutase, EC 1.15.1.1
   2 H+ + 2 Superoxide anion → Hydrogen peroxide + O2  (cytosol)
   Genes: k141_31_31

Glycogen and sucrose metabolism
1. Sucrose phosphate synthase, EC 2.4.1.14
   D-Fructose 6-phosphate + UDPglucose → H+ + Sucrose 6-phosphate + UDP  (cytosol)
   Genes: k141_36_21
2. Sucrose-phosphate phosphatase, EC 3.1.3.24
   H2O + Sucrose 6-phosphate → Phosphate + Sucrose  (cytosol)

Oxidoreduction of electron transfer metabolites
1. Succinyl-coA reductase (NADPH), EC 1.2.1.76
   H+ + Nicotinamide adenine dinucleotide phosphate - reduced + Succinyl-CoA ⇌ Coenzyme A + Nicotinamide adenine dinucleotide phosphate + Succinic semialdehyde  (cytosol)

FUM transport
1. Succinate:fumarate antiporter
   Fumarate [extracellular space] + Succinate [cytosol] ⇌ Fumarate [cytosol] + Succinate [extracellular space]
   Genes: k141_32_12

Thiamin Biosynthesis
1. THZSN
   L-Cysteine + 1-deoxy-D-xylulose + L-Tyrosine → 4-Hydroxy-benzyl alcohol + 4-Methyl-5-(2-hydroxyethyl)-thiazole + CO2 + H2O + 2 H+ + Ammonium + Pyruvate  (cytosol)
   Genes: k141_42_31

Tryptophan metabolism
1. Tryptophan transaminase, EC 2.6.1.27
   2-Oxoglutarate + L-Tryptophan ⇌ L-Glutamate + Indolepyruvate  (cytosol)
   Genes: k141_36_50 or k141_77_8

Aminosugar metabolism
1. UDP-N-acetyl-D-glucosamine 2-epimerase (Hydrolysis), EC 3.2.1.183, 5.1.3.14, 5.1.3.7
   H2O + UDP-N-acetyl-D-glucosamine ⇌ N-Acetyl-D-mannosamine + H+ + UDP  (cytosol)
   Genes: k141_37_9 or k141_52_33 or k141_90_11
2. UDP-N-acetylglucosamine 4-epimerase, EC 5.1.3.2, 5.1.3.7
   UDP-N-acetyl-D-glucosamine ⇌ UDP-N-acetyl-D-galactosamine  (cytosol)
   Genes: k141_37_9 or k141_90_60